Inositol phosphate metabolism in an organism or community that the file does not name
Subsystem of allWorkspace (diCenzo-GC/Tn-Core), a genome-scale metabolic model of an organism or community that the file does not name. It holds 6 reactions and 7 genes.
The model file names no subsystems; reactions are grouped by the subsystem or pathway that their identifiers have in BiGG, VMH, KEGG or MetaCyc, so a group may be only a fragment of its pathway.

reaction | equation | compartment | EC | gene rule | PMID
myo-Inositol 4-phosphate phosphahydrolase | H2O + Inositol 4-phosphate -> H+ + Phosphate + L-Inositol | cytosol | 3.1.3.25 | smc03994 or smb20362 or smb20159 or smb20150 | -
2,4,6/3,5-Pentahydroxycyclohexanone hydro-lyase | 2-Inosose -> H2O + DKDI | cytosol | 4.2.1.44 | smc00433 | -
rxn12147 | H2O + DKDI -> H+ + 5-Deoxy glucuronic acid | cytosol | 3.7.1.-, 3.7.1.22 | smc01166 | -
rxn12146 | 5-Deoxy glucuronic acid <-> DKH | cytosol | 5.3.1.- | smc00432 | -
myo-Inositol 1-phosphate phosphahydrolase | H2O + Inositol 1-phosphate -> H+ + Phosphate + L-Inositol | cytosol | 3.1.3.25 | smc03994 or smb20362 or smb20159 or smb20150 | -
5-Dehydro-2-deoxy-D-glyconate-6-phosphate | DKHP <-> Glycerone-phosphate + 3-Oxopropanoate | cytosol | 4.1.2.29 | unknown gene | -